Oxidative Phosphorylation in Eubacterium brachy ATCC 33089
Subsystem of EMBL GEMs Eubacterium brachy ATCC 33089, a genome-scale metabolic model of Eubacterium brachy ATCC 33089. It holds 3 reactions and 3 genes.
The model file names no subsystems; reactions are grouped by the subsystem or pathway that their identifiers have in BiGG, VMH, KEGG or MetaCyc, so a group may be only a fragment of its pathway.

1. Calcium transport via ABC system, EC 3.6.3.8
   ATP [cytosol] + H2O [cytosol] + Calcium [extracellular space] => ADP [cytosol] + Calcium [cytosol] + H+ [cytosol] + Phosphate [cytosol]
   Genes: WP_023152587.1

2. Succinate dehydrogenase (irreversible)
   Ubiquinone-8 + Succinate => Fumarate + Ubiquinol-8  (cytosol)

3. Thioredoxin reductase (NADPH), EC 1.8.1.9
   H+ + Nicotinamide adenine dinucleotide phosphate - reduced + Oxidized thioredoxin => Nicotinamide adenine dinucleotide phosphate + Reduced thioredoxin  (cytosol)
   Genes: WP_023152922.1 or WP_040466988.1

Genes: WP_023152587.1, WP_023152922.1, WP_040466988.1